One subsystem of 1055531.3 (emmamglass/PATHGENN), a genome-scale metabolic model of Helicobacter pylori Aklavik117: 5 reactions and 6 genes.
The model file names no subsystems; reactions are grouped by the subsystem or pathway that their identifiers have in BiGG, VMH, KEGG or MetaCyc, so a group may be only a fragment of its pathway.
The model names genes by KEGG entries, such as hpya:HPAKL117_00915. These are probably homologs, not this organism's own genes.

1. 5,10-methylenetetrahydromethanopterin:glycine hydroxymethyltransferase, EC 2.1.2.-, 2.1.2.1
   H4MPT + L-Serine ⇌ 5,10-Methylenetetrahydromethanopterin + H2O + Glycine  (cytosol)
   Genes: hpya:HPAKL117_00915 or rto:RTO_23720

2. Hydrogen:Coenzyme F420 Oxidoreductase, EC 1.12.98.1
   Coenzyme F420 + H2 + H+ ⇌ Reduced coenzyme F420  (cytosol)
   Genes: mvo:Mvol_0588

3. Formate dehydrogenase (NADP+), EC 1.17.1.10, 1.2.1.43
   NADP + Formate → NADPH + CO2  (cytosol)
   Genes: des:DSOUD_3426

4. Fructose-Bisphosphate Aldolase, Putative, EC 4.1.2.13
   Glycerone-phosphate + Glyceraldehyde3-phosphate ⇌ D-fructose-1,6-bisphosphate  (cytosol)
   Genes: hpya:HPAKL117_00880

5. Fructose-1,6-Bisphosphatase, Putative / D-Fructose-1,6-Bisphosphate 1-Phosphohydrolase, Putative / Fbpase, Putative, EC 3.1.3.11
   H2O + D-fructose-1,6-bisphosphate ⇌ Phosphate + D-fructose-6-phosphate  (cytosol)
   Genes: hpya:HPAKL117_07475

Genes: hpya:HPAKL117_00915, rto:RTO_23720, mvo:Mvol_0588, des:DSOUD_3426, hpya:HPAKL117_00880, hpya:HPAKL117_07475

Subsystem: Methane metabolism